# Teichoic acid biosynthesis - Blattabacterium sp. (Nauphoeta cinerea)
KEGG pathway blu00552
Organism: Blattabacterium sp. (Nauphoeta cinerea) (Prokaryotes > Bacteria > Bacteroidota > Blattabacterium)
Genes are placed on KEGG's reference pathway by orthology. The organism may not use every step.
Class: Metabolism > Glycan biosynthesis and metabolism

Reactions
- di-trans,poly-cis-Undecaprenyl diphosphate => di-trans,poly-cis-Undecaprenyl phosphate. di-trans,poly-cis-Undecaprenyl diphosphate + H2O <=> di-trans,poly-cis-Undecaprenyl phosphate + Orthophosphate (R05627, EC 3.6.1.27). Catalysed by undecaprenyl-diphosphatase: K645_1676.
